GCF_022693425.1 (pascalaldo/bigg_models_data): Metabolite Repair
Organism: an organism or community that the file does not name
6 reactions and 1 gene.
The model file names no subsystems; reactions are grouped by the subsystem or pathway that their identifiers have in BiGG, VMH, KEGG or MetaCyc, so a group may be only a fragment of its pathway.

- H2O + NADH → (R)-NADHX in the cytosol. NADH hydratase, spontaneous (no gene).
- Adenosine 5'-(3-{5-[(2S)-5-carbamoyl-2-hydroxy-3,4-dihydropyridin-1-yl]-5-deoxy-?-D-ribofuranosyl} dihydrogen diphosphate) ⇌ (R)-NADHX in the cytosol. NADHX epimerase, encoded by CLOINNGCF_022693425_18385.
- ADP + Adenosine 5'-(3-{5-[(2S)-5-carbamoyl-2-hydroxy-3,4-dihydropyridin-1-yl]-5-deoxy-?-D-ribofuranosyl} dihydrogen diphosphate) → AMP + H+ + NADH + Phosphate in the cytosol. NADHX dehydratase, encoded by CLOINNGCF_022693425_18385.
- H2O + NADPH → (R)-NADPHX in the cytosol. NADPH hydratase, spontaneous (no gene).
- (R)-NADPHX ⇌ (S)-NADPHX in the cytosol. NADPHX epimerase, encoded by CLOINNGCF_022693425_18385.
- ADP + (S)-NADPHX → AMP + H+ + NADPH + Phosphate in the cytosol. NADPHX dehydratase, encoded by CLOINNGCF_022693425_18385.